One subsystem of filtered-Reactions.tbl (DriesClose/Validation-PaRMMoSaHN), a genome-scale metabolic model of an organism or community that the file does not name: 20 reactions and 5 genes.

1. Ethanol:NAD+ oxidoreductase, EC 1.1.1.1
   NAD + Ethanol <-> H+ + NADH + Acetaldehyde  (cytosol)
   Genes: HFBJIN_01535
   KEGG R00754; MetaNetX MNXR95725

2. (2R,3S)-3-methylmalate:NAD+ oxidoreductase, EC 1.1.1.85
   NAD + D-erythro-3-Methylmalate -> CO2 + NADH + 2-Oxobutyrate  (cytosol)
   Genes: HFBJIN_01275
   KEGG R00994; MetaNetX MNXR106779

3. Glycerol:NAD+ oxidoreductase, EC 1.1.1.1
   NAD + Glycerol <-> H+ + NADH + D-Glyceraldehyde  (cytosol)
   Genes: HFBJIN_01535 or HFBJIN_19080
   KEGG R01036; MetaNetX MNXR95709

4. Retinol:NAD+ oxidoreductase, EC 1.1.1.1
   NAD + Retinol <-> H+ + NADH + Retinal  (cytosol)
   Genes: HFBJIN_01535
   KEGG R02124; MetaNetX MNXR103439

5. Propane-1,3-diol:NAD+ 1-oxidoreductase, EC 1.1.1.1
   H+ + NADH + Propanal <-> NAD + Optal  (cytosol)
   Genes: HFBJIN_01535 or HFBJIN_10030 or HFBJIN_23140
   KEGG R02377; MetaNetX MNXR95727

6. Phenylethylalcohol:NAD+ oxidoreductase, EC 1.1.1.1
   NAD + 2-phenylethanol <-> H+ + NADH + alpha-Tolualdehyde  (cytosol)
   Genes: HFBJIN_01535
   KEGG R02611; MetaNetX MNXR95722

7. 4-Hydroxyphenylethanol:NAD+ oxidoreductase, EC 1.1.1.1
   NAD + Tyrosol <-> H+ + NADH + 4-Hydroxyphenylacetaldehyde  (cytosol)
   Genes: HFBJIN_01535
   KEGG R04304; MetaNetX MNXR108795

8. 3-Isopropylmalate:NAD+ oxidoreductase, EC 1.1.1.85
   NAD + 3-Isopropylmalate <-> H+ + NADH + 2-isopropyl-3-oxosuccinate  (cytosol)
   Genes: HFBJIN_01275
   KEGG R04426; MetaNetX MNXR100878

9. rxn03282, EC 1.1.1.1
   NAD + 5beta-Cholestane-3alpha,7alpha,26-triol <-> H+ + NADH + 3alpha,7alpha-Dihydroxy-5beta-cholestan-26-al  (cytosol)
   Genes: HFBJIN_01535
   KEGG R04805; MetaNetX MNXR109129

10. 3,4-Dihydroxyphenylethyleneglycol:NAD+ oxidoreductase, EC 1.1.1.1
   NAD + 3,4-Dihydroxyphenylethyleneglycol <-> H+ + NADH + 3,4-Dihydroxymandelaldehyde  (cytosol)
   Genes: HFBJIN_01535
   KEGG R04880; MetaNetX MNXR94833

11. 3-Methylbutanol:NAD(P) oxidoreductase, EC 1.1.1.1
   NAD + Isoamyl alcohol <-> H+ + NADH + 3-Methylbutanal  (cytosol)
   Genes: HFBJIN_01535
   MetaNetX MNXR95720

12. 1-hydroxymethylnaphthalene:NAD+ oxidoreductase, EC 1.1.1.1
   NAD + 1-Naphthalenemethanol <-> H+ + NADH + 1-Naphthaldehyde  (cytosol)
   Genes: HFBJIN_01535
   KEGG R06917; MetaNetX MNXR110642

13. (2-naphthyl)methanol:NAD+ oxidoreductase, EC 1.1.1.1
   NAD + (2-Naphthyl)methanol <-> H+ + NADH + 2-Naphthaldehyde  (cytosol)
   Genes: HFBJIN_01535
   KEGG R06927; MetaNetX MNXR110652

14. Trichloroethanol:NAD+ oxidoreductase, EC 1.1.1.1
   H+ + NADH + Chloral hydrate -> H2O + NAD + Trichloroethanol  (cytosol)
   Genes: HFBJIN_01535
   KEGG R07105; MetaNetX MNXR110813

15. 3-isopropylmalate dehydrogenase, EC 1.1.1.85
   NAD + 3-Isopropylmalate -> CO2 + NADH + 4MOP  (cytosol)
   Genes: HFBJIN_01275
   KEGG R10052; MetaNetX MNXR113436

16. alcophosphamide:NAD+ oxidoreductase, EC 1.1.1.1
   H+ + NADH + Aldophosphamide <-> NAD + Alcophosphamide  (cytosol)
   Genes: HFBJIN_01535
   KEGG R08281; MetaNetX MNXR111836

17. 2-phenyl-1,3-propanediol monocarbamate:NAD+ oxidoreductase, EC 1.1.1.1
   NAD + 2-Phenyl-1,3-propanediol monocarbamate <-> H+ + NADH + 3-Carbamoyl-2-phenylpropionaldehyde  (cytosol)
   Genes: HFBJIN_01535
   KEGG R08306; MetaNetX MNXR111858

18. 4-hydroxy-5-phenyltetrahydro-1,3-oxazin-2-one:NAD+ oxidoreductase, EC 1.1.1.1
   NAD + 4-Hydroxy-5-phenyltetrahydro-1,3-oxazin-2-one <-> H+ + NADH + 5-Phenyl-1,3-oxazinane-2,4-dione  (cytosol)
   Genes: HFBJIN_01535
   KEGG R08310; MetaNetX MNXR111862

19. trans-3-Chloro-2-propene-1-ol:NAD+ oxidoreductase, EC 1.1.1.1
   NAD + trans-3-Chloro-2-propene-1-ol <-> H+ + NADH + 3-Chloroallyl aldehyde  (cytosol)
   Genes: HFBJIN_01535
   KEGG R05233; MetaNetX MNXR109409

20. cis-3-Chloro-2-propene-1-ol:NAD+ oxidoreductase, EC 1.1.1.1
   NAD + cis-3-Chloro-2-propene-1-ol <-> H+ + NADH + cis-3-Chloroallyl aldehyde  (cytosol)
   Genes: HFBJIN_01535
   KEGG R05234; MetaNetX MNXR109410

Subsystem: butanol and isobutanol biosynthesis (engineered)